One subsystem of SRR9220335.asm1 (Gibbons-Lab/2021_microbiome_course_data), a genome-scale metabolic model of an organism or community that the file does not name: 210 reactions and 248 genes.
The model file names no subsystems; reactions are grouped by the subsystem or pathway that their identifiers have in BiGG, VMH, KEGG or MetaCyc, so a group may be only a fragment of its pathway.

1. S-Propane-1,2-diol facilitated transport
   (S)-Propane-1,2-diol [extracellular space] ⇌ (S)-Propane-1,2-diol [cytosol]
   Genes: k141_122_59

2. Lacaldehyde reductase (S-propane-1,2-diol forming), EC 1.1.1.77
   H+ + L-Lactaldehyde + Nicotinamide adenine dinucleotide - reduced ⇌ (S)-Propane-1,2-diol + Nicotinamide adenine dinucleotide  (cytosol)
   Genes: k141_257_53 or k141_292_66

3. 1,3-propanediol dehydrogenase
   3-Hydroxypropanal + H+ + Nicotinamide adenine dinucleotide phosphate - reduced ⇌ 1,3-Propanediol + Nicotinamide adenine dinucleotide phosphate  (cytosol)
   Genes: k141_324_56

4. 2-dehydro-D-gluconate reductase (NADH)
   2-Dehydro-D-gluconate + H+ + Nicotinamide adenine dinucleotide - reduced → D-Gluconate + Nicotinamide adenine dinucleotide  (cytosol)
   Genes: k141_104_19

5. 5-keto-D-gluconate 5-reductase
   D-Gluconate + Nicotinamide adenine dinucleotide ⇌ 5-Dehydro-D-gluconate + H+ + Nicotinamide adenine dinucleotide - reduced  (cytosol)
   Genes: k141_292_25 or k141_61_134

6. 5-dehydro-D-gluconate reductase, EC 1.1.1.69
   5-Dehydro-D-gluconate + H+ + Nicotinamide adenine dinucleotide phosphate - reduced → D-Gluconate + Nicotinamide adenine dinucleotide phosphate  (cytosol)
   Genes: k141_61_134

7. Gluconokinase, EC 2.7.1.12
   ATP + D-Gluconate → 6-Phospho-D-gluconate + ADP + H+  (cytosol)
   Genes: k141_180_100 or k141_25_9 or k141_61_136

8. Phosphogluconate phosphatase
   6-Phospho-D-gluconate + H2O → D-Gluconate + Phosphate  (cytosol)
   Genes: k141_303_32 or k141_55_6

9. L-idonate 5-dehydrogenase, EC 1.1.1.264, 1.1.1.366
   5-Dehydro-D-gluconate + H+ + Nicotinamide adenine dinucleotide - reduced ⇌ L-Idonate + Nicotinamide adenine dinucleotide  (cytosol)
   Genes: k141_61_135

10. L-indonate 5-dehydrogenase (NADP), EC 1.1.1.264
   5-Dehydro-D-gluconate + H+ + Nicotinamide adenine dinucleotide phosphate - reduced → L-Idonate + Nicotinamide adenine dinucleotide phosphate  (cytosol)
   Genes: k141_61_135

11. 2-dehydro-D-gluconate reductase (NADPH), EC 1.1.1.215
   2-Dehydro-D-gluconate + H+ + Nicotinamide adenine dinucleotide phosphate - reduced → D-Gluconate + Nicotinamide adenine dinucleotide phosphate  (cytosol)
   Genes: k141_104_19

12. 2hh24dd hydratase
   2-Hydroxyhepta-2-4-dienedioate + H2O → 2,4-Dihydroxyhept-2-enedioate  (cytosol)
   Genes: k141_257_47

13. 2,4-dihydroxyhept-2-ene-1,7-dioic acid aldolase, EC 4.1.2.52
   2,4-Dihydroxyhept-2-enedioate → Pyruvate + Succinic semialdehyde  (cytosol)
   Genes: k141_301_4

14. 2-dehydro-3-deoxy-6-phosphogalactonate aldolase, EC 4.1.2.21, 4.1.2.55
   2-Dehydro-3-deoxy-D-galactonate 6-phosphate ⇌ Glyceraldehyde 3-phosphate + Pyruvate  (cytosol)
   Genes: k141_147_8

15. Glyceraldehyde-3-phosphate phosphatase
   Glyceraldehyde 3-phosphate + H2O → D-Glyceraldehyde + Phosphate  (cytosol)
   Genes: k141_169_234

16. Alcohol dehydrogenase (glycerol), EC 1.1.1.21, 1.1.1.72
   D-Glyceraldehyde + H+ + Nicotinamide adenine dinucleotide - reduced ⇌ Glycerol + Nicotinamide adenine dinucleotide  (cytosol)
   Genes: k141_104_58 or k141_104_60 or k141_209_1 or k141_215_17 or k141_257_53 or k141_316_42 or k141_324_56 or k141_328_69

17. Glycerol dehydrogenase, EC 1.1.1.6
   Glycerol + Nicotinamide adenine dinucleotide → Dihydroxyacetone + H+ + Nicotinamide adenine dinucleotide - reduced  (cytosol)
   Genes: k141_116_159 or k141_122_84

18. Dihydroxyacetone phosphotransferase, EC 2.7.1.121
   Dihydroxyacetone + Phosphoenolpyruvate → Dihydroxyacetone phosphate + Pyruvate  (cytosol)
   Genes: (k141_164_17 and k141_164_18) or (k141_109_88 and k141_164_17 and k141_164_18) or (k141_109_88 and k141_109_89 and k141_164_16 and k141_164_17 and k141_164_18)

19. Alkaline phosphatase, EC 3.1.3.1, 3.1.3.2
   Dihydroxyacetone phosphate + H2O → Dihydroxyacetone + Phosphate  (cytosol)
   Genes: k141_327_17 or k141_55_6

20. L-fuculose 1-phosphate aldolase, EC 4.1.2.17
   L-Fuculose 1-phosphate ⇌ Dihydroxyacetone phosphate + L-Lactaldehyde  (cytosol)
   Genes: k141_292_65 or k141_61_62

21. Glycerol-3-phosphate dehydrogenase (NADP), EC 1.1.1.94
   Glycerol 3-phosphate + Nicotinamide adenine dinucleotide phosphate ⇌ Dihydroxyacetone phosphate + H+ + Nicotinamide adenine dinucleotide phosphate - reduced  (cytosol)
   Genes: k141_104_79

22. Rhamnulose-1-phosphate aldolase, EC 4.1.2.19
   L-Rhamnulose 1-phosphate ⇌ Dihydroxyacetone phosphate + L-Lactaldehyde  (cytosol)
   Genes: k141_122_34 or k141_122_36

23. Tagatose-bisphosphate aldolase, EC 4.1.2.40
   D-Tagatose 1,6-biphosphate ⇌ Dihydroxyacetone phosphate + Glyceraldehyde 3-phosphate  (cytosol)
   Genes: k141_258_58 or (k141_215_25 and k141_258_51) or (k141_215_25 and k141_85_64) or (k141_258_51 and k141_258_58) or (k141_85_64 and k141_85_65)

24. Lactaldehyde dehydrogenase, EC 1.2.1.22
   H2O + L-Lactaldehyde + Nicotinamide adenine dinucleotide → 2 H+ + L-Lactate + Nicotinamide adenine dinucleotide - reduced  (cytosol)
   Genes: k141_104_58 or k141_109_58 or k141_185_56 or k141_257_7 or k141_328_12

25. Lacaldehyde reductase (S-propane-1,2-diol forming)
   H+ + L-Lactaldehyde + Nicotinamide adenine dinucleotide phosphate - reduced → (S)-Propane-1,2-diol + Nicotinamide adenine dinucleotide phosphate  (cytosol)
   Genes: k141_257_24

26. Methylisocitrate lyase, EC 4.1.3.30
   Methylisocitrate ⇌ Pyruvate + Succinate  (cytosol)
   Genes: k141_257_29 or k141_262_39

27. 3-oxoacid CoA-transferase (Succinyl-CoA: 3-methylbutanoate)
   3-Methylbutanoic acid + Succinyl-CoA ⇌ Isovaleryl-CoA + Succinate  (cytosol)
   Genes: k141_78_44

28. 3-Methylbutanoyl-CoA:(acceptor) 2,3-oxidoreductase, EC 1.3.8.4, 1.3.8.7, 1.3.99.10
   Flavin adenine dinucleotide oxidized + Isovaleryl-CoA ⇌ 3-Methylbut-2-enoyl-CoA + Flavin adenine dinucleotide reduced  (cytosol)
   Genes: k141_99_155

29. Propanoyl-CoA: succinate CoA-transferase, EC 2.8.3.1
   Propanoyl-CoA + Succinate → Propionate (n-C3:0) + Succinyl-CoA  (cytosol)
   Genes: k141_78_44

30. Acetate-CoA ligase (ADP-forming), EC 6.2.1.13
   ATP + Coenzyme A + Propionate (n-C3:0) → ADP + Phosphate + Propanoyl-CoA  (cytosol)
   Genes: k141_242_55 or k141_257_32

31. 2-methylcitrate synthase, EC 2.3.3.5
   H2O + Oxaloacetate + Propanoyl-CoA → 2-Methylcitrate + Coenzyme A + H+  (cytosol)
   Genes: k141_257_30

32. 2-methylcitrate dehydratase, EC 4.2.1.79
   2-Methylcitrate → Cis-2-Methylaconitate + H2O  (cytosol)
   Genes: k141_257_31

33. 2-methylisocitrate dehydratase, EC 4.2.1.99
   Cis-2-Methylaconitate + H2O ⇌ Methylisocitrate  (cytosol)
   Genes: k141_185_27 or k141_6_4 or k141_99_233

34. Propanoyl-CoA:NADP+ 2-oxidoreductase, EC 1.3.1.-, 1.3.1.84
   Nicotinamide adenine dinucleotide phosphate + Propanoyl-CoA ⇌ H+ + Nicotinamide adenine dinucleotide phosphate - reduced + Propenoyl-CoA  (cytosol)
   Genes: k141_215_17

35. Phosphate acetyltransferase, EC 2.3.1.222, 2.3.1.8
   Phosphate + Propanoyl-CoA → Coenzyme A + Propanoyl phosphate  (cytosol)
   Genes: k141_109_50 or k141_208_14 or k141_244_21

36. Propionate kinase, EC 2.7.2.15
   ADP + Propanoyl phosphate ⇌ ATP + Propionate (n-C3:0)  (cytosol)
   Genes: k141_169_68 or k141_244_20 or k141_258_36

37. Methylmalonyl-CoA mutase
   Succinyl-CoA → (S)-Methylmalonyl-CoA  (cytosol)
   Genes: k141_78_47

38. Methylmalonyl-CoA decarboxylase, EC 4.1.1.41, 4.1.1.9
   H+ + (S)-Methylmalonyl-CoA → CO2 + Propanoyl-CoA  (cytosol)
   Genes: k141_78_45

39. Methylmalonyl-CoA epimerase, EC 5.1.99.1
   (R)-Methylmalonyl-CoA ⇌ (S)-Methylmalonyl-CoA  (cytosol)

40. Methylmalonyl-CoA mutase, EC 5.4.99.2
   Succinyl-CoA → (R)-Methylmalonyl-CoA  (cytosol)
   Genes: k141_78_47

41. Glycerol kinase, EC 2.7.1.30
   ATP + Glycerol → ADP + Glycerol 3-phosphate + H+  (cytosol)
   Genes: k141_122_58 or k141_25_9 or k141_292_62

42. Glycerol-3-phosphatase, EC 3.1.3.2, 3.1.3.21
   Glycerol 3-phosphate + H2O → Glycerol + Phosphate  (cytosol)
   Genes: k141_116_103 or k141_244_17 or k141_315_51

43. 3-hydroxycinnamate hydroxylase, EC 1.14.13.127
   3-hydroxycinnamic acid + H+ + Nicotinamide adenine dinucleotide - reduced + O2 → 2,3-dihydroxicinnamic acid + H2O + Nicotinamide adenine dinucleotide  (cytosol)
   Genes: k141_257_44

44. 2,3-dihydroxycinnamate 1,2-dioxygenase, EC 1.13.11.16
   2,3-dihydroxicinnamic acid + O2 → H+ + 2-hydroxy-6-ketononatrienedioate  (cytosol)
   Genes: k141_257_45

45. 2-hydroxy-6-ketononotrienedioate hydrolase, EC 3.7.1.14
   H2O + 2-hydroxy-6-ketononatrienedioate → Fumarate + H+ + 2-Oxopent-4-enoate  (cytosol)
   Genes: k141_257_46

46. 2-oxopent-4-enoate hydratase, EC 4.2.1.80
   H2O + 2-Oxopent-4-enoate → 4-Hydroxy-2-oxopentanoate  (cytosol)
   Genes: k141_257_47

47. 4-hydroxy-2-oxopentanoate aldolase, EC 4.1.2.n4, 4.1.3.39
   4-Hydroxy-2-oxopentanoate → Acetaldehyde + Pyruvate  (cytosol)
   Genes: k141_257_49

48. Aldehyde dehydrogenase (acetaldehyde, NAD), EC 1.2.1.3, 1.2.1.5
   Acetaldehyde + H2O + Nicotinamide adenine dinucleotide → Acetate + 2 H+ + Nicotinamide adenine dinucleotide - reduced  (cytosol)
   Genes: k141_104_58 or k141_109_58 or k141_169_215 or k141_185_56 or k141_257_7 or k141_67_25

49. Aldehyde dehydrogenase (acetaldehyde, NADP), EC 1.2.1.-, 1.2.1.4, 1.2.1.5
   Acetaldehyde + H2O + Nicotinamide adenine dinucleotide phosphate → Acetate + 2 H+ + Nicotinamide adenine dinucleotide phosphate - reduced  (cytosol)
   Genes: k141_104_58 or k141_109_58 or k141_169_215 or k141_257_7 or k141_324_56 or k141_324_62 or k141_61_137 or k141_73_10

50. 3-(3-hydroxy-phenyl)propionate hydroxylase, EC 1.14.13.127
   3-(3-hydroxy-phenyl)propionate + H+ + Nicotinamide adenine dinucleotide - reduced + O2 → 3-(2,3-Dihydroxyphenyl)propanoate + H2O + Nicotinamide adenine dinucleotide  (cytosol)
   Genes: k141_257_44

51. 2,3-dihydroxypheylpropionate 1,2-dioxygenase, EC 1.13.11.16
   3-(2,3-Dihydroxyphenyl)propanoate + O2 → H+ + 2-Hydroxy-6-oxonona-2,4-diene-1,9-dioate  (cytosol)
   Genes: k141_257_45

52. 2-hydroxy-6-ketonona-2,4-dienedioic acid hydrolase, EC 3.7.1.14
   H2O + 2-Hydroxy-6-oxonona-2,4-diene-1,9-dioate → H+ + 2-Oxopent-4-enoate + Succinate  (cytosol)
   Genes: k141_257_46

53. Alpha-amylase
   1,4-alpha-D-glucan → Maltohexaose  (cytosol)
   Genes: k141_169_42

54. Amylomaltase (maltohexaose), EC 2.4.1.25
   Maltose + Maltohexaose → D-Glucose + Maltoheptaose  (cytosol)
   Genes: k141_180_76

55. Xylose isomerase, EC 5.3.1.5
   D-Glucose ⇌ D-Fructose  (cytosol)
   Genes: k141_104_32

56. Hexokinase (D-fructose:ATP), EC 2.7.1.1, 2.7.1.4
   ATP + D-Fructose → ADP + D-Fructose 6-phosphate + H+  (cytosol)
   Genes: k141_147_76 or k141_245_14 or k141_25_8 or k141_327_28

57. Allulose 6-phosphate epimerase, EC 5.1.3.-
   Allulose 6-phosphate ⇌ D-Fructose 6-phosphate  (cytosol)
   Genes: k141_242_37

58. D-fructose 6-phosphate phosphatase
   D-Fructose 6-phosphate + H2O → D-Fructose + Phosphate  (cytosol)
   Genes: k141_147_4 or k141_196_6 or k141_244_17 or k141_315_51 or k141_55_6

59. Mannitol-1-phosphate 5-dehydrogenase, EC 1.1.1.17
   D-Mannitol 1-phosphate + Nicotinamide adenine dinucleotide ⇌ D-Fructose 6-phosphate + H+ + Nicotinamide adenine dinucleotide - reduced  (cytosol)
   Genes: k141_104_68

60. Mannose-6-phosphate isomerase, EC 5.3.1.8
   D-Mannose 6-phosphate ⇌ D-Fructose 6-phosphate  (cytosol)
   Genes: k141_204_7 or k141_85_20

61. Sorbitol-6-phosphate dehydrogenase, EC 1.1.1.140
   Nicotinamide adenine dinucleotide + D-Sorbitol 6-phosphate ⇌ D-Fructose 6-phosphate + H+ + Nicotinamide adenine dinucleotide - reduced  (cytosol)
   Genes: k141_55_16

62. Maltodextrin glucosidase (maltoheptaose), EC 3.2.1.20
   H2O + Maltoheptaose → D-Glucose + Maltohexaose  (cytosol)
   Genes: k141_327_36 or k141_61_109

63. Maltodextrin glucosidase (maltohexaose), EC 3.2.1.20
   H2O + Maltohexaose → D-Glucose + Maltopentaose  (cytosol)
   Genes: k141_327_36 or k141_61_109

64. Amylomaltase (maltopentaose), EC 2.4.1.25
   Maltose + Maltopentaose → D-Glucose + Maltohexaose  (cytosol)
   Genes: k141_180_76

65. Maltodextrin phosphorylase (maltohexaose), EC 2.4.1.1
   Maltohexaose + Phosphate ⇌ D-Glucose 1-phosphate + Maltopentaose  (cytosol)
   Genes: k141_180_77

66. Maltodextrin phosphorylase (maltopentaose), EC 2.4.1.1
   Maltopentaose + Phosphate ⇌ D-Glucose 1-phosphate + Maltotetraose  (cytosol)
   Genes: k141_180_77

67. Maltodextrin phosphorylase (maltoheptaose), EC 2.4.1.1
   Maltoheptaose + Phosphate ⇌ D-Glucose 1-phosphate + Maltohexaose  (cytosol)
   Genes: k141_180_77

68. Phosphoglucomutase, EC 5.4.2.2, 5.4.2.5, 5.4.2.8
   D-Glucose 1-phosphate ⇌ D-Glucose 6-phosphate  (cytosol)
   Genes: k141_104_83 or k141_116_90 or k141_185_73 or k141_258_91 or k141_303_32 or k141_55_6 or k141_85_19

69. Alpha,alpha-trehalose-phosphate synthase (UDP-forming), EC 2.4.1.15
   D-Glucose 6-phosphate + UDPglucose → H+ + Alpha,alpha'-Trehalose 6-phosphate + UDP  (cytosol)
   Genes: k141_169_69

70. Trehalose-6-phosphate hydrolase, EC 3.2.1.122, 3.2.1.93
   H2O + Alpha,alpha'-Trehalose 6-phosphate → D-Glucose 6-phosphate + D-Glucose  (cytosol)
   Genes: k141_61_109

71. Trehalose-phosphatase, EC 3.1.3.12
   H2O + Alpha,alpha'-Trehalose 6-phosphate → Phosphate + Trehalose  (cytosol)
   Genes: k141_169_68 or k141_169_69 or k141_185_72 or k141_258_36

72. Maltose trehalose isomerase, EC 5.4.99.16
   Trehalose ⇌ Maltose  (cytosol)
   Genes: k141_104_38 or k141_61_109

73. Amylomaltase (maltotriose), EC 2.4.1.25
   Maltose + Maltotriose → D-Glucose + Maltotetraose  (cytosol)
   Genes: k141_180_76

74. Amylomaltase (maltotetraose), EC 2.4.1.25
   Maltose + Maltotetraose → D-Glucose + Maltopentaose  (cytosol)
   Genes: k141_180_76

75. Maltodextrin glucosidase (maltopentaose), EC 3.2.1.20, 3.2.1.74
   H2O + Maltopentaose → D-Glucose + Maltotetraose  (cytosol)
   Genes: k141_327_36 or k141_61_109

76. Maltodextrin glucosidase (maltotetraose)
   H2O + Maltotetraose → D-Glucose + Maltotriose  (cytosol)
   Genes: k141_327_36 or k141_61_109

77. Maltodextrin glucosidase (maltotriose), EC 3.2.1.20
   H2O + Maltotriose → D-Glucose + Maltose  (cytosol)
   Genes: k141_122_7 or k141_327_36 or k141_61_109

78. Alpha,alpha-trehalase, EC 3.2.1.28
   H2O + Trehalose → 2 D-Glucose  (cytosol)
   Genes: k141_164_15 or k141_245_21

79. TREP
   Phosphate + Trehalose → D-Glucose 1-phosphate + D-Glucose  (cytosol)
   Genes: k141_185_72

80. UDPglucose--hexose-1-phosphate uridylyltransferase, EC 2.7.7.12
   Alpha-D-Galactose 1-phosphate + UDPglucose ⇌ D-Glucose 1-phosphate + UDPgalactose  (cytosol)
   Genes: k141_116_11

81. UDPglucose 4-epimerase, EC 5.1.3.2
   UDPglucose ⇌ UDPgalactose  (cytosol)
   Genes: k141_104_89 or k141_116_10 or k141_196_46

82. Alpha-amylase (periplasm)
   1,4-alpha-D-glucan → Maltohexaose  (periplasm)
   Genes: k141_104_38

83. Arbutin 6-phosphate glucohydrolase, EC 3.2.1.86
   Arbutin 6-phosphate + H2O → D-Glucose 6-phosphate + Hydroquinone  (cytosol)
   Genes: k141_169_227 or k141_227_14 or k141_55_27 or k141_78_60 or (k141_169_227 and k141_78_60)

84. N-acetylmuramate 6-phosphate hydrolase, EC 4.2.1.126
   N-acetylmuramate 6-phosphate + H2O → N-Acetyl-D-glucosamine 6-phosphate + D-Lactate  (cytosol)
   Genes: k141_109_77

85. N-acetylglucosamine-6-phosphate deacetylase, EC 3.5.1.25
   N-Acetyl-D-glucosamine 6-phosphate + H2O → Acetate + D-Glucosamine 6-phosphate  (cytosol)
   Genes: k141_116_101 or k141_258_56

86. Glucosamine-6-phosphate deaminase, EC 3.5.99.6
   D-Glucosamine 6-phosphate + H2O → D-Fructose 6-phosphate + Ammonium  (cytosol)
   Genes: k141_116_100 or k141_258_62

87. N-acetylmannosamine 6-phosphate epimerase, EC 5.1.3.9
   N-Acetyl-D-mannosamine 6-phosphate ⇌ N-Acetyl-D-glucosamine 6-phosphate  (cytosol)
   Genes: k141_258_132

88. N-Acetylneuraminate lyase, EC 4.1.3.3
   N-Acetylneuraminate → N-Acetyl-D-mannosamine + Pyruvate  (cytosol)
   Genes: k141_258_134

89. N-acetyl-D-mannosamine kinase, EC 2.7.1.60
   N-Acetyl-D-mannosamine + ATP → N-Acetyl-D-mannosamine 6-phosphate + ADP + H+  (cytosol)
   Genes: k141_258_131

90. Adenosine hydrolase, EC 3.2.2.1, 3.2.2.7, 3.2.2.8
   Adenosine + H2O → Adenine + D-Ribose  (cytosol)
   Genes: k141_116_116 or k141_238_50 or k141_99_146

91. Ribokinase, EC 2.7.1.15
   ATP + D-Ribose → ADP + H+ + Alpha-D-Ribose 5-phosphate  (cytosol)
   Genes: k141_122_12 or k141_232_4 or k141_233_23 or k141_25_8

92. Phosphopentomutase, EC 5.4.2.2, 5.4.2.7
   Alpha-D-Ribose 1-phosphate ⇌ Alpha-D-Ribose 5-phosphate  (cytosol)
   Genes: k141_180_38 or k141_258_91 or k141_85_19 or k141_99_95

93. Ribose 5-phosphate phosphatase
   H2O + Alpha-D-Ribose 5-phosphate → Phosphate + D-Ribose  (cytosol)
   Genes: k141_116_103 or k141_147_4 or k141_244_17 or k141_315_51 or k141_55_6

94. Alcohol dehydrogenase (butanol), EC 1.1.1.-
   Butanol + Nicotinamide adenine dinucleotide ⇌ Butanal + H+ + Nicotinamide adenine dinucleotide - reduced  (cytosol)
   Genes: k141_104_60 or k141_209_1

95. Aldehyde dehydrogenase (butanal, NAD)
   Butanal + H2O + Nicotinamide adenine dinucleotide → Butyrate (n-C4:0) + 2 H+ + Nicotinamide adenine dinucleotide - reduced  (cytosol)
   Genes: k141_257_7

96. Acetyl-CoA:butyrate-CoA transferase, EC 2.8.3.8
   Acetyl-CoA + Butyrate (n-C4:0) → Acetate + Butanoyl-CoA  (cytosol)
   Genes: k141_301_33 and k141_301_34

97. Aldehyde dehydrogenase (phenylacetaldehyde, NAD), EC 1.2.1.39, 1.2.1.5
   H2O + Nicotinamide adenine dinucleotide + Phenylacetaldehyde ⇌ 2 H+ + Nicotinamide adenine dinucleotide - reduced + Phenylacetic acid  (cytosol)
   Genes: k141_104_58 or k141_109_58 or k141_185_56 or k141_257_7 or k141_328_36

98. Aldehyde dehydrogenase (propanal, NADP)
   H2O + Nicotinamide adenine dinucleotide phosphate + Propanal → 2 H+ + Nicotinamide adenine dinucleotide phosphate - reduced + Propionate (n-C3:0)  (cytosol)
   Genes: k141_104_58 or k141_324_56 or k141_61_137

99. Allose kinase, EC 2.7.1.55
   D-Allose + ATP → ADP + D-Allose 6-phosphate + H+  (cytosol)
   Genes: k141_242_38

100. Allose 6-phosphate isomerase, EC 5.3.1.6
   D-Allose 6-phosphate ⇌ Allulose 6-phosphate  (cytosol)
   Genes: k141_242_32

101. Allantoate amidohydrolase, EC 3.5.3.9
   Allantoate + 2 H2O + 2 H+ → CO2 + 2 Ammonium + (-)-Ureidoglycolate  (cytosol)
   Genes: k141_73_25 or k141_73_26

102. Altronate hydrolase, EC 4.2.1.7
   D-Altronate → 2-Dehydro-3-deoxy-D-gluconate + H2O  (cytosol)
   Genes: k141_258_10

103. 2-dehydro-3-deoxygluconokinase, EC 2.7.1.178, 2.7.1.45
   2-Dehydro-3-deoxy-D-gluconate + ATP → 2-Dehydro-3-deoxy-D-gluconate 6-phosphate + ADP + H+  (cytosol)
   Genes: k141_245_14 or k141_85_69

104. L-fucose isomerase, EC 5.3.1.3
   D Arabinose ⇌ D-Ribulose  (cytosol)
   Genes: k141_292_63

105. L-arabinose isomerase, EC 5.3.1.4, 5.3.1.5
   L-Arabinose ⇌ L-Ribulose  (cytosol)
   Genes: k141_99_178

106. L-ribulokinase (L-ribulose), EC 2.7.1.16
   ATP + L-Ribulose → ADP + H+ + L-Ribulose 5-phosphate  (cytosol)
   Genes: k141_243_46 or k141_99_179

107. L-ribulose-phosphate 4-epimerase, EC 5.1.3.4
   L-Ribulose 5-phosphate ⇌ D-Xylulose 5-phosphate  (cytosol)
   Genes: k141_104_50 or k141_180_44 or k141_61_62 or k141_99_177

108. Arginine deiminase, EC 3.5.3.6
   L-Arginine + H2O → L-Citrulline + Ammonium  (cytosol)
   Genes: k141_61_120

109. L-ascorbate 6-phosphate lactonase, EC 3.1.1.-
   L-ascorbate-6-phosphate + H2O → 3-keto-L-gulonate-6-phosphate + H+  (cytosol)
   Genes: k141_61_56

110. 3-keto-L-gulonate 6-phosphate decarboxylase, EC 4.1.1.85
   3-keto-L-gulonate-6-phosphate + H+ → CO2 + L-Xylulose 5-phosphate  (cytosol)
   Genes: k141_104_48 or k141_61_60

111. L-xylulose 5-phosphate 3-epimerase, EC 5.-.-.-, 5.1.3.22
   L-Xylulose 5-phosphate → L-Ribulose 5-phosphate  (cytosol)
   Genes: k141_104_49 or k141_61_61

112. 6-phospho-beta-glucosidase
   6-Phospho-beta-D-glucosyl-(1,4)-D-glucose + H2O → D-Glucose 6-phosphate + D-Glucose  (cytosol)
   Genes: k141_169_227 or k141_227_14 or k141_55_27 or k141_78_60

113. 3,5-cyclic-nucleotide phosphodiesterase
   Cyclic diguanosine monophosphate + H2O → 5-Phosphoguanylyl(3->5)guanosine + H+  (cytosol)
   Genes: k141_109_6 or k141_169_132 or k141_185_37 or k141_245_11 or k141_245_15 or k141_257_10 or k141_301_35 or k141_328_81 or k141_85_52

114. Cinnamate dioxygenase, EC 1.14.12.19
   Trans-Cinnamate + H+ + Nicotinamide adenine dinucleotide - reduced + O2 → Cis-3-(3-carboxyethenyl)-3,5-cyclohexadiene-1,2-diol + Nicotinamide adenine dinucleotide  (cytosol)
   Genes: k141_316_35 and k141_316_36 and k141_316_37 and k141_316_39

115. 2,3-dihydroxycinnamate dehydrogenase, EC 1.3.1.87
   Cis-3-(3-carboxyethenyl)-3,5-cyclohexadiene-1,2-diol + Nicotinamide adenine dinucleotide → 2,3-dihydroxicinnamic acid + H+ + Nicotinamide adenine dinucleotide - reduced  (cytosol)
   Genes: k141_316_38

116. Cytidine hydrolase, EC 3.2.2.3, 3.2.2.8
   Cytidine + H2O → Cytosine + D-Ribose  (cytosol)
   Genes: k141_116_116 or k141_238_50 or k141_99_146

117. 2,3-diaminopropionate amonnia lyase, EC 4.3.1.15
   2,3-diaminopropionate + H2O + H+ → 2 Ammonium + Pyruvate  (cytosol)
   Genes: k141_78_90

118. Diacetylchitobiose-6-phosphate hydrolase
   Diacetylchitobiose-6-phosphate + H2O → N-Acetyl-D-glucosamine 6-phosphate + N-Acetyl-D-glucosamine  (cytosol)
   Genes: k141_169_227

119. 2,5-diketo-D-gluconate reductase
   2,5-diketo-D-gluconate + H+ + Nicotinamide adenine dinucleotide phosphate - reduced → 2-Dehydro-L-gulonate + Nicotinamide adenine dinucleotide phosphate  (cytosol)
   Genes: k141_181_55 or k141_324_55

120. 2-Dehydro-L-gulonate reductase to gluconate (NADH)
   2-Dehydro-L-gulonate + H+ + Nicotinamide adenine dinucleotide - reduced → D-Gluconate + Nicotinamide adenine dinucleotide  (cytosol)
   Genes: k141_104_19

121. 2-Dehydro-L-gulonate reductase to gluconate (NADPH)
   2-Dehydro-L-gulonate + H+ + Nicotinamide adenine dinucleotide phosphate - reduced → D-Gluconate + Nicotinamide adenine dinucleotide phosphate  (cytosol)
   Genes: k141_104_19

122. 2-dehydro-L-gulonate reductase (NADH)
   2-Dehydro-L-gulonate + H+ + Nicotinamide adenine dinucleotide - reduced → L-Idonate + Nicotinamide adenine dinucleotide  (cytosol)
   Genes: k141_104_19

123. 2-dehydro-L-gulonate reductase (NADPH)
   2-Dehydro-L-gulonate + H+ + Nicotinamide adenine dinucleotide phosphate - reduced → L-Idonate + Nicotinamide adenine dinucleotide phosphate  (cytosol)
   Genes: k141_104_19

124. 2,5-diketo-D-gluconate reductase (NADH)
   2,5-diketo-D-gluconate + H+ + Nicotinamide adenine dinucleotide - reduced → 5-Dehydro-D-gluconate + Nicotinamide adenine dinucleotide  (cytosol)
   Genes: k141_104_19

125. 2,5-diketo-D-gluconate reductase (NADPH), EC 1.1.1.215
   2,5-diketo-D-gluconate + H+ + Nicotinamide adenine dinucleotide phosphate - reduced → 5-Dehydro-D-gluconate + Nicotinamide adenine dinucleotide phosphate  (cytosol)
   Genes: k141_104_19

126. Deoxyribokinase, EC 2.7.1.15
   ATP + Deoxyribose → 2-Deoxy-D-ribose 5-phosphate + ADP + H+  (cytosol)
   Genes: k141_122_12 or k141_232_4 or k141_233_23 or k141_25_8

127. Deoxyribose-phosphate aldolase, EC 4.1.2.4
   2-Deoxy-D-ribose 5-phosphate → Acetaldehyde + Glyceraldehyde 3-phosphate  (cytosol)
   Genes: k141_99_93

128. Phosphopentomutase 2 (deoxyribose), EC 5.4.2.7
   2-Deoxy-D-ribose 1-phosphate ⇌ 2-Deoxy-D-ribose 5-phosphate  (cytosol)
   Genes: k141_99_95

129. D(-)-tartrate dehydratase, EC 4.2.1.81
   D-tartrate → H2O + Oxaloacetate  (cytosol)
   Genes: k141_119_43 or k141_204_8 or k141_64_3

130. D-fructose 1-phosphate phosphatase
   D-Fructose 1-phosphate + H2O → D-Fructose + Phosphate  (cytosol)
   Genes: k141_147_4 or k141_244_17 or k141_315_51 or k141_55_6

131. L-fucose isomerase, EC 5.3.1.3
   L-Fucose ⇌ L-fuculose  (cytosol)
   Genes: k141_292_63

132. L-fuculokinase, EC 2.7.1.51
   ATP + L-fuculose → ADP + L-Fuculose 1-phosphate + H+  (cytosol)
   Genes: k141_292_62

133. Beta-fructofuranosidase, EC 3.2.1.26
   H2O + Sucrose 6-phosphate → D-Fructose + D-Glucose 6-phosphate  (cytosol)
   Genes: k141_25_5

134. Fructose-1-phosphate kinase, EC 2.7.1.56
   ATP + D-Fructose 1-phosphate → ADP + D-Fructose 1,6-bisphosphate + H+  (cytosol)
   Genes: k141_238_44

135. Glycerol-2-phosphate phosphatase, EC 3.1.3.19
   Glycerol 2-phosphate + H2O → Glycerol + Phosphate  (cytosol)
   Genes: k141_316_30

136. Glycerol 2-phosphate phosphatase (periplasmic), EC 3.1.3.19
   Glycerol 2-phosphate + H2O → Glycerol + Phosphate  (periplasm)
   Genes: k141_117_8 or k141_327_17

137. Galactarate dehydratase, EC 4.2.1.42
   D-Galactarate → 5-Dehydro-4-deoxy-D-glucarate + H2O  (cytosol)
   Genes: k141_204_40 or k141_258_47

138. 5-dehydro-4-deoxyglucarate aldolase, EC 4.1.2.20
   5-Dehydro-4-deoxy-D-glucarate → 2-Hydroxy-3-oxopropanoate + Pyruvate  (cytosol)
   Genes: k141_258_45

139. Hydroxypyruvate isomerase, EC 5.3.1.22
   Hydroxypyruvate ⇌ 2-Hydroxy-3-oxopropanoate  (cytosol)
   Genes: k141_73_19

140. Tartronate semialdehyde reductase, EC 1.1.1.60
   2-Hydroxy-3-oxopropanoate + H+ + Nicotinamide adenine dinucleotide - reduced ⇌ (R)-Glycerate + Nicotinamide adenine dinucleotide  (cytosol)
   Genes: k141_258_44 or k141_73_20

141. L-galactonate oxidoreductase, EC 1.1.1.
   L-Galactonate + Nicotinamide adenine dinucleotide → H+ + Nicotinamide adenine dinucleotide - reduced + D-Tagaturonate  (cytosol)
   Genes: k141_99_69

142. Glucuronate isomerase (D-galacturonate), EC 5.3.1.12
   D-Galacturonate ⇌ D-Tagaturonate  (cytosol)
   Genes: k141_258_11

143. Tagaturonate reductase, EC 1.1.1.58
   D-Altronate + Nicotinamide adenine dinucleotide ⇌ H+ + Nicotinamide adenine dinucleotide - reduced + D-Tagaturonate  (cytosol)
   Genes: k141_243_36

144. Galactonate dehydratase, EC 4.2.1.140, 4.2.1.6
   D-Galactonate → 2-Dehydro-3-deoxy-D-galactonate + H2O  (cytosol)
   Genes: k141_147_9

145. 2-dehydro-3-deoxygalactonokinase, EC 2.7.1.178, 2.7.1.58
   2-Dehydro-3-deoxy-D-galactonate + ATP → 2-Dehydro-3-deoxy-D-galactonate 6-phosphate + ADP + H+  (cytosol)
   Genes: k141_147_7

146. Aldose-1-epimerase, EC 5.1.3.3
   Beta D-Galactose → D-Galactose  (periplasm)
   Genes: k141_116_13

147. A-galactosidase (melibiose), EC 3.2.1.22
   H2O + Melibiose → D-Galactose + D-Glucose  (cytosol)
   Genes: k141_242_2 or k141_327_36

148. Galactokinase, EC 2.7.1.6
   ATP + D-Galactose ⇌ ADP + Alpha-D-Galactose 1-phosphate + H+  (cytosol)
   Genes: k141_116_12

149. Glucarate dehydratase, EC 4.2.1.40
   D-Glucarate → 5-Dehydro-4-deoxy-D-glucarate + H2O  (cytosol)
   Genes: k141_292_77 or k141_292_78

150. Galactitol-1-phosphate dehydrogenase, EC 1.1.1.251
   Galactitol 1-phosphate + Nicotinamide adenine dinucleotide ⇌ H+ + Nicotinamide adenine dinucleotide - reduced + D-Tagatose 6-phosphate  (cytosol)
   Genes: k141_104_87 or k141_117_13 or k141_204_41 or k141_85_60

151. Phosphofructokinase, EC 2.7.1.11, 2.7.1.144, 2.7.1.56
   ATP + D-Tagatose 6-phosphate → ADP + H+ + D-Tagatose 1,6-biphosphate  (cytosol)
   Genes: k141_122_48 or k141_169_238 or k141_85_64

152. Glycolate oxidase
   Glycolate + Ubiquinone-8 → Glyoxylate + Ubiquinol-8  (cytosol)
   Genes: k141_58_7 or (k141_58_7 and k141_58_8 and k141_58_9)

153. Glycolate oxidase
   Glycolate + Menaquinone 8 → Glyoxylate + Menaquinol 8  (cytosol)
   Genes: k141_58_7 or (k141_58_7 and k141_58_8 and k141_58_9)

154. Glycolate oxidase
   2-Demethylmenaquinone 8 + Glycolate → 2-Demethylmenaquinol 8 + Glyoxylate  (cytosol)
   Genes: k141_58_7 or (k141_58_7 and k141_58_8 and k141_58_9)

155. 3-phosphohydroxypyruvate phosphatase
   3-Phosphohydroxypyruvate + H2O → Hydroxypyruvate + Phosphate  (cytosol)
   Genes: k141_169_150

156. Hydroxypyruvate reductase (NADH), EC 1.1.1.26, 1.1.1.29, 1.1.1.81
   H+ + Hydroxypyruvate + Nicotinamide adenine dinucleotide - reduced → (R)-Glycerate + Nicotinamide adenine dinucleotide  (cytosol)
   Genes: k141_104_19 or k141_254_128 or k141_330_4 or k141_78_50

157. Hydroxypyruvate reductase (NADPH), EC 1.1.1.79, 1.1.1.81
   H+ + Hydroxypyruvate + Nicotinamide adenine dinucleotide phosphate - reduced → (R)-Glycerate + Nicotinamide adenine dinucleotide phosphate  (cytosol)
   Genes: k141_104_19 or k141_254_128 or k141_78_50

158. Myo-Inositol:oxygen oxidoreductase, EC 1.13.99.1
   Myo-Inositol + O2 ⇌ D-Glucuronate + H2O + H+  (cytosol)
   Genes: k141_180_156

159. Glucuronate isomerase (D-glucuronate), EC 5.3.1.12
   D-Glucuronate ⇌ D-Fructuronate  (cytosol)
   Genes: k141_258_11

160. Mannonate oxidoreductase, EC 1.1.1.57
   D-Mannonate + Nicotinamide adenine dinucleotide ⇌ D-Fructuronate + H+ + Nicotinamide adenine dinucleotide - reduced  (cytosol)
   Genes: k141_8_5 or k141_99_32

161. B-galactosidase, EC 3.2.1.108, 3.2.1.23
   H2O + Lactose → D-Galactose + D-Glucose  (cytosol)
   Genes: k141_139_8 or k141_143_7 or k141_257_41

162. B-galactosidase, EC 3.2.1.108, 3.2.1.23
   H2O + Lactose → D-Galactose + D-Glucose  (periplasm)
   Genes: k141_143_7

163. Lyxose isomerase, EC 5.3.1.-
   L-Lyxose → L-Xylulose  (cytosol)
   Genes: k141_122_35

164. L-xylulokinase, EC 2.7.1.53
   ATP + L-Xylulose → ADP + H+ + L-Xylulose 5-phosphate  (cytosol)
   Genes: k141_104_47 or k141_99_179

165. Malate decarboxylating oxidoreductase (decarboxylating), EC 1.1.1.83
   D-Malate + Nicotinamide adenine dinucleotide → CO2 + Nicotinamide adenine dinucleotide - reduced + Pyruvate  (cytosol)
   Genes: k141_169_163

166. 2-O-alpha-mannosyl-6-phosphate-D-glycerate hydrolase, EC 3.2.1.170
   H2O + 2(alpha-D-Mannosyl-6-phosphate)-D-glycerate → (R)-Glycerate + D-Mannose 6-phosphate  (cytosol)

167. Mannose 6-phosphate phosphatase
   H2O + D-Mannose 6-phosphate → D-Mannose + Phosphate  (cytosol)
   Genes: k141_147_4 or k141_169_234 or k141_196_6 or k141_315_51

168. Hexokinase (D-mannose:ATP), EC 2.7.1.1, 2.7.1.7
   ATP + D-Mannose → ADP + H+ + D-Mannose 6-phosphate  (cytosol)
   Genes: k141_254_40 or k141_327_28

169. Phosphomannomutase, EC 5.4.2.8
   D-Mannose 1-phosphate ⇌ D-Mannose 6-phosphate  (cytosol)
   Genes: k141_258_91 or k141_85_19

170. 1-O-Methyl-Beta-D-glucuronidase
   H2O + 1-O-methyl-Beta-D-glucuronate → D-Glucuronate + Methanol  (cytosol)
   Genes: k141_204_3

171. Alcohol dehydrogenase (methanol), EC 1.1.1.244
   Methanol + Nicotinamide adenine dinucleotide ⇌ Formaldehyde + H+ + Nicotinamide adenine dinucleotide - reduced  (cytosol)
   Genes: k141_104_60 or k141_169_229 or k141_257_53

172. D-mannonate hydrolyase, EC 4.2.1.8
   D-Mannonate → 2-Dehydro-3-deoxy-D-gluconate + H2O  (cytosol)
   Genes: k141_99_31

173. 2-Oxobutanoate formate lyase, EC 2.3.1.54
   2-Oxobutanoate + Coenzyme A → Formate + Propanoyl-CoA  (cytosol)
   Genes: k141_122_89 or k141_208_11 or k141_22_9 or k141_89_6 or (k141_122_89 and k141_315_53) or (k141_208_11 and k141_208_12) or (k141_258_35 and k141_89_7) or (k141_89_6 and k141_89_7) or (k141_22_9 and k141_89_6 and k141_89_7)

174. Formyl-CoA Transferase, EC 2.8.3.16
   Formyl-CoA(4-) + Oxalate ⇌ Formate + Oxalyl-CoA  (cytosol)
   Genes: k141_51_9

175. Oxalyl-CoA decarboxylase, EC 4.1.1.8
   H+ + Oxalyl-CoA → CO2 + Formyl-CoA(4-)  (cytosol)
   Genes: k141_51_8

176. Ring 1,2-phenylacetyl-CoA epoxidase (NADPH)
   H+ + Nicotinamide adenine dinucleotide phosphate - reduced + O2 + Phenylacetyl-CoA → H2O + Nicotinamide adenine dinucleotide phosphate + Ring 1,2-epoxyphenylacetyl-CoA  (cytosol)
   Genes: k141_315_105

177. Ring 1,2-epoxyphenylacetyl-CoA isomerase (oxepin-CoA forming)
   Ring 1,2-epoxyphenylacetyl-CoA ⇌ 2-oxepin-2(3H)-ylideneacetyl-CoA  (cytosol)
   Genes: k141_79_17

178. Oxepin-CoA hydrolase/ 3-oxo-5,6-dehydrosuberyl-CoA semialdehyde dehydrogenase (NADP+)
   2-oxepin-2(3H)-ylideneacetyl-CoA + 2 H2O + Nicotinamide adenine dinucleotide phosphate → 3-oxo-5,6-dehydrosuberyl-CoA + 2 H+ + Nicotinamide adenine dinucleotide phosphate - reduced  (cytosol)

179. 3-oxo-5,6-dehydrosuberyl-CoA thiolase, EC 2.3.1.223
   3-oxo-5,6-dehydrosuberyl-CoA + Coenzyme A → 2,3-dehydroadipyl-CoA + Acetyl-CoA  (cytosol)
   Genes: k141_112_6 or (k141_112_6 and k141_79_17)

180. 2,3-dehydroadipyl-CoA hydratase, EC 4.2.1.17
   2,3-dehydroadipyl-CoA + H2O ⇌ (3S)-3-Hydroxyadipyl-CoA  (cytosol)
   Genes: k141_112_5 or k141_244_68 or k141_99_152

181. Acetyl-CoA:acetoacetyl-CoA transferase, EC 2.8.3.8, 2.8.3.9
   Acetoacetate + Acetyl-CoA → Acetoacetyl-CoA + Acetate  (cytosol)
   Genes: k141_169_271 or (k141_301_33 and k141_301_34)

182. Acetyl-CoA:hexanoate-CoA transferase, EC 2.8.3.8
   Acetyl-CoA + Hexanoate (n-C6:0) → Acetate + Hexanoyl-CoA (n-C6:0CoA)  (cytosol)
   Genes: k141_301_33 and k141_301_34

183. Phytase (periplasm)
   6 H2O + Myo-Inositol hexakisphosphate → Myo-Inositol + 6 Phosphate  (periplasm)
   Genes: k141_130_18

184. Propane-1,2-diol:NADP+ 1-oxidoreductase, EC 1.1.1
   H+ + D-Lactaldehyde + Nicotinamide adenine dinucleotide phosphate - reduced → (R)-Propane-1,2-diol + Nicotinamide adenine dinucleotide phosphate  (cytosol)
   Genes: k141_257_24 or k141_324_55

185. Phenylpropanoate Dioxygenase, EC 1.14.12.19
   H+ + Nicotinamide adenine dinucleotide - reduced + O2 + Phenylpropanoate → Cis-3-(3-carboxyethyl)-3,5-cyclohexadiene-1,2-diol + Nicotinamide adenine dinucleotide  (cytosol)
   Genes: k141_316_35 and k141_316_36 and k141_316_37 and k141_316_39

186. 2,3-dihydroxyphenylpropionate dehydrogenase, EC 1.3.1.87
   Cis-3-(3-carboxyethyl)-3,5-cyclohexadiene-1,2-diol + Nicotinamide adenine dinucleotide → 3-(2,3-Dihydroxyphenyl)propanoate + H+ + Nicotinamide adenine dinucleotide - reduced  (cytosol)
   Genes: k141_316_38

187. Ribose 5-phosphate phosphatase
   H2O + Alpha-D-Ribose 5-phosphate → Phosphate + D-Ribose  (periplasm)
   Genes: k141_117_8 or k141_327_17

188. L-rhamnose isomerase, EC 5.3.1.14
   L-Rhamnose ⇌ L-Rhamnulose  (cytosol)
   Genes: k141_122_35

189. Rhamnulokinase, EC 2.7.1.5
   ATP + L-Rhamnulose → ADP + H+ + L-Rhamnulose 1-phosphate  (cytosol)
   Genes: k141_122_36

190. Ribulose-5-Phosphate Phosphatase
   H2O + D-Ribulose 5-phosphate → Phosphate + D-Ribulose  (cytosol)
   Genes: k141_244_17

191. Sucrose hydrolyzing enzyme, EC 2.4.1.10, 2.4.1.4, 2.4.1.9, 3.2.1.10, 3.2.1.20, 3.2.1.26, 3.2.1.48
   H2O + Sucrose → D-Fructose + D-Glucose  (cytosol)
   Genes: k141_25_5 or k141_61_109

192. D Tagatose 1 phosphate kinase
   ATP + D-Tagatose-1-phosphate → ADP + 3 H+ + D-Tagatose 1,6-biphosphate  (cytosol)
   Genes: k141_169_238

193. L(+)-tartrate dehydratase, EC 4.2.1.32
   L-tartrate → H2O + Oxaloacetate  (cytosol)
   Genes: k141_324_6 and k141_324_7

194. Taurine dioxygenase, EC 1.14.11.17
   2-Oxoglutarate + O2 + Taurine → Aminoacetaldehyde + CO2 + H+ + Sulfite + Succinate  (cytosol)
   Genes: k141_327_6

195. Alpha,alpha-trehalase (periplasm), EC 3.2.1.28
   H2O + Trehalose → 2 D-Glucose  (periplasm)
   Genes: k141_164_15

196. UDP-N-acetyl-D-galactosamine pyrophosphohydrolase (periplasm), EC 3.6.1.45
   H2O + UDP-N-acetyl-D-galactosamine → N-Acetyl-D-galactosamine 1-phosphate + 2 H+ + UMP  (periplasm)
   Genes: k141_66_13

197. N-acetyl-D-galactosamine 1-phosphatase (periplasm), EC 3.1.3.10
   N-Acetyl-D-galactosamine 1-phosphate + H2O → N-Acetyl-D-galactosamine + Phosphate  (periplasm)

198. UDP-N-acetyl-D-glucosamine pyrophosphohydrolase (periplasm), EC 3.6.1.45
   H2O + UDP-N-acetyl-D-glucosamine → N-Acetyl-D-glucosamine 1-phosphate + 2 H+ + UMP  (periplasm)
   Genes: k141_66_13

199. UDPgalactose pyrophosphohydrolase, EC 3.6.1.45
   H2O + UDPgalactose → Alpha-D-Galactose 1-phosphate + 2 H+ + UMP  (periplasm)
   Genes: k141_66_13

200. D-galactose 1-phosphatase, EC 3.1.3.94
   Alpha-D-Galactose 1-phosphate + H2O → D-Galactose + Phosphate  (periplasm)
   Genes: k141_254_151

201. UDPglucose pyrophosphohydrolase, EC 3.6.1.45, 3.6.1.8, 3.6.1.9
   H2O + UDPglucose → D-Glucose 1-phosphate + 2 H+ + UMP  (periplasm)
   Genes: k141_66_13

202. UDP-D-glucuronate pyrophosphohydrolase (periplasm)
   H2O + UDP-D-glucuronate → D-Glucuronate 1-phosphate + 2 H+ + UMP  (periplasm)
   Genes: k141_66_13

203. Uridine hydrolase, EC 3.2.2.3
   H2O + Uridine → D-Ribose + Uracil  (cytosol)
   Genes: k141_116_116 or k141_238_50 or k141_99_146

204. Acyl-CoA dehydrogenase (pentanoyl-CoA)
   Flavin adenine dinucleotide oxidized + Pentanoyl-CoA ⇌ Flavin adenine dinucleotide reduced + Pent-2-enoyl-CoA  (cytosol)
   Genes: k141_181_44 or k141_99_155

205. Xylose isomerase, EC 5.3.1.5
   D-Xylose ⇌ D-Xylulose  (cytosol)
   Genes: k141_104_32

206. Xylulokinase, EC 2.7.1.17
   ATP + D-Xylulose → ADP + H+ + D-Xylulose 5-phosphate  (cytosol)
   Genes: k141_104_31 or k141_99_179

207. Gamma-glutamyl-gamma aminobutyric acid dehydrogenase, EC 1.2.1.-
   Gamma-glutamyl-gamma-butyraldehyde + H2O + Nicotinamide adenine dinucleotide phosphate ⇌ Gamma-glutamyl-gamma aminobutyric acid + 2 H+ + Nicotinamide adenine dinucleotide phosphate - reduced  (cytosol)
   Genes: k141_185_56

208. Gamma-glutamyl-gamma-aminobutyric acid hydrolase, EC 3.5.1.94
   Gamma-glutamyl-gamma aminobutyric acid + H2O → 4-Aminobutanoate + L-Glutamate  (cytosol)
   Genes: k141_185_54

209. Gamma glutamyl putrescine synthase, EC 6.3.1.11
   ATP + L-Glutamate + Putrescine → ADP + Gamma-glutamyl-putrescine + H+ + Phosphate  (cytosol)
   Genes: k141_185_53

210. Gamma glutamyl putrescine oxidase
   Gamma-glutamyl-putrescine + H2O + O2 → Gamma-glutamyl-gamma-butyraldehyde + Hydrogen peroxide + Ammonium  (cytosol)
   Genes: k141_185_57

Subsystem: Alternate Carbon Metabolism